Chorismate Biosynthesis (PW410396)

Organism: Enterobacter hormaechei YT3
Category: Metabolic
Propagated by homology from PW000816

Description
Chorismate is an intermediate in tyrosine, phenylalanine and tryptophan synthesis and a precursor for folic acid, ubiquinone, enterochelin and menaquinone. Three enzymes catalyze the first step in chorismate biosynthesis. Synthesis may be reduced by feedback inhibition of tyrosine, phenylalanine and tryptophan to the enzymes. The biosynthesis of chorismate starts with D-Erythrose-4-phosphate getting transformed into 3-deoxy-D-arabino-heptulosonate-7-phosphate through a phospho-2-dehydro-3-deoxyheptonate aldolase. This is followed by a 3-dehydroquinate synthase converting the 3-deoxy-D-arabino-heptulosonate-7-phosphate into a 3-dehydroquinate which in turn is conveted to 3-dehydroshikimate through a 3-dehydroquinate dehydratase. At this point 3-dehydroshikimate can be turned into Shikimic acid through 2 different reactions involving Quinate/shikimate dehydrogenase and shikimate dehydrogenase 2. Shikimic acid is phosphorylated by Shikimate kinase 2 into shikimate 3-phosphate. Shikimate 3- phophate and a phosphoenolpyruvic acid are then joined through a 3-phosphoshikimate 1-carboxyvinyltransferase to produce a 5-enoylpyruvyl-shikimate 3-phosphate while releasing a phosphate. This in turn produces our final product Chorismate through a chorismate synthase.